Nicotinate and nicotinamide metabolism in Ligilactobacillus animalis KCTC 3501 = DSM 20602
Subsystem of Lactobacillus animalis KCTC 3501 (Tjmoutinho/Lactobacillus), a genome-scale metabolic model of Ligilactobacillus animalis KCTC 3501 = DSM 20602. It holds 10 reactions and 8 genes.
The model file names no subsystems; reactions are grouped by the subsystem or pathway that their identifiers have in BiGG, VMH, KEGG or MetaCyc, so a group may be only a fragment of its pathway.

1. N-Ribosylnicotinamide:orthophosphate ribosyltransferase (rxn01646_c), EC 2.4.2.1
   Phosphate + N-Ribosylnicotinamide <-> H+ + Nicotinamide + Ribose 1-phosphate  (cytosol)
   Genes: 930942_._3_._peg_._1042

2. Nicotinamide amidohydrolase (rxn00938_c), EC 3.5.1.19, 3.5.1.4
   H2O + Nicotinamide -> NH3 + Niacin  (cytosol)
   Genes: 930942_._3_._peg_._182

3. Nicotinate D-ribonucleoside:orthophosphate ribosyltransferase (rxn01647_c), EC 2.4.2.1
   Phosphate + Nicotinate D-ribonucleoside <-> H+ + Niacin + Ribose 1-phosphate  (cytosol)
   Genes: 930942_._3_._peg_._1042

4. Nicotinate D-ribonucleotide:diphosphate phosphoribosyltransferase (rxn01265_c), EC 2.4.2.11
   PPi + Nicotinate ribonucleotide <-> PRPP + Niacin  (cytosol)
   Genes: 930942_._3_._peg_._541

5. Nicotinate-nucleotide:pyrophosphate phosphoribosyltransferase (carboxylating) (rxn02402_c), EC 2.4.2.19
   H+ + PRPP + Quinolinate -> CO2 + PPi + Nicotinate ribonucleotide  (cytosol)
   Genes: 930942_._3_._peg_._1315

6. ATP:nicotinamide-nucleotide adenylyltransferase (rxn02155_c), EC 2.7.7.1, 2.7.7.18
   ATP + Nicotinate ribonucleotide <-> PPi + Deamido-NAD  (cytosol)
   Genes: 930942_._3_._peg_._767 or 930942_._3_._peg_._767

7. deamido-NAD+:ammonia ligase (AMP-forming) (rxn00138_c), EC 6.3.1.5, 6.3.5.1
   ATP + NH3 + Deamido-NAD -> NAD + PPi + AMP + 2 H+  (cytosol)
   Genes: 930942_._3_._peg_._540

8. ATP:N-ribosylnicotinamide 5'-phosphotransferase (rxn01671_c), EC 2.7.1.22
   ATP + N-Ribosylnicotinamide <-> ADP + H+ + Nicotinamide ribonucleotide  (cytosol)
   Genes: 930942_._3_._peg_._1050

9. ATP:nicotinamide-nucleotide adenylyltransferase (rxn00105_c), EC 2.7.7.1, 2.7.7.18
   ATP + Nicotinamide ribonucleotide <-> NAD + PPi  (cytosol)
   Genes: 930942_._3_._peg_._767

10. ATP:NAD+ 2'-phosphotransferase (rxn00077_c), EC 2.7.1.23
   ATP + NAD <-> NADP + ADP + H+  (cytosol)
   Genes: 930942_._3_._peg_._1164